Biosynthesis of unsaturated fatty acids in Enterobacter aerogenes (strain ATCC 13048 / DSM 30053 / JCM 1235 / KCTC 2190 / NBRC 13534 / NCIMB 10102 / NCTC 10006)
Subsystem of Path2Models BMID000000141327, a genome-scale metabolic model of Enterobacter aerogenes (strain ATCC 13048 / DSM 30053 / JCM 1235 / KCTC 2190 / NBRC 13534 / NCIMB 10102 / NCTC 10006). It holds 11 reactions and 18 genes.
The model assigns no subsystems; reactions are grouped by the KEGG pathway of their KEGG reaction, so a group may be only a fragment of its pathway. Arrows are two-way because the pipeline did not curate directions.

- H(+) + NADH(2-) + (2E)-Octadecenoyl-[acp] <-> Octadecanoyl-[acyl-carrier protein] + NAD(+) in the intracellular. R07765 (EC 1.3.1.93), encoded by EAE_21270 or EAE_19460.
- H2O + (2E)-Octadecenoyl-[acp] <-> 3-Hydroxyoctadecanoyl-[acp] in the intracellular. R07764 (EC 4.2.1.134), encoded by EAE_11695.
- H(+) + 3-Oxostearoyl-[acp] + NADPH <-> 3-Hydroxyoctadecanoyl-[acp] + NADP(+) in the intracellular. R07763 (EC 1.1.1.100), encoded by EAE_02335 or EAE_05260 or EAE_05655 or EAE_16375 or EAE_19740.
- H(+) + 3-oxooctadecanoyl-CoA(4-) + NADPH <-> 3-hydroxyoctadecanoyl-CoA(4-) + NADP(+) in the intracellular. R07759 (EC 1.1.1.-, 1.1.1.211, 1.1.1.330), encoded by EAE_02335 or EAE_05260 or EAE_05655 or EAE_16375 or EAE_19740.
- H2O + trans-2-octadecenoyl-CoA(4-) <-> 3-hydroxyoctadecanoyl-CoA(4-) in the intracellular. R07760 (EC 4.2.1.-, 4.2.1.134, 4.2.1.17, 4.2.1.74), no gene assigned.
- CO(2) + 3-Oxostearoyl-[acp] + holo-[acyl-carrier protein] <-> carboxyacetyl-[acyl-carrier protein] + palmitoyl-[acyl-carrier protein] in the intracellular. R07762 (EC 2.3.1.179, 2.3.1.199, 2.3.1.41), encoded by EAE_05660 or EAE_16385 or EAE_05645 or EAE_24615.
- H2O + (2E,6Z,9Z,12Z,15Z,18Z)-Tetracosahexa-2,6,9,12,15,18-enoyl-CoA <-> (6Z,9Z,12Z,15Z,18Z)-3-Hydroxytetracosapenta-6,9,12,15,18-enoyl-CoA in the intracellular. R07951 (EC 4.2.1.-), encoded by EAE_08050 or EAE_24665.
- H2O + palmitoyl-CoA <-> H(+) + palmitate + CoA in the intracellular. Palmitoyl-CoA hydrolase (EC 3.1.2.2, 3.1.2.22), encoded by EAE_21495 or EAE_12860 or EAE_13090 or EAE_22550.
- H2O + stearoyl-CoA(4-) <-> H(+) + CoA + stearate in the intracellular. Stearoyl-CoA hydrolase (EC 3.1.2.2, 3.1.2.20), encoded by EAE_12860 or EAE_13090.
- H2O + oleoyl-CoA(4-) <-> H(+) + CoA + oleate in the intracellular. Oleoyl-CoA hydrolase (EC 3.1.2.-, 3.1.2.2, 3.1.2.20), encoded by EAE_12860 or EAE_13090.
- H2O + (2E,6Z,9Z,12Z,15Z,18Z,21Z)-Tetracosahepta-2,6,9,12,15,18,21-enoyl- CoA <-> (6Z,9Z,12Z,15Z,18Z,21Z)-3-Hydroxytetracosahexa-6,9,12,15,18,21- enoyl-CoA in the intracellular. R07935 (EC 4.2.1.-, 4.2.1.74), encoded by EAE_08050 or EAE_24665.

Genes: EAE_21270, EAE_19460, EAE_11695, EAE_05660, EAE_16385, EAE_05645, EAE_24615, EAE_02335, EAE_05260, EAE_05655, EAE_16375, EAE_19740, EAE_08050, EAE_24665, EAE_21495, EAE_12860, EAE_13090, EAE_22550